# Metabolic pathways - Desulforapulum autotrophicum (part 6 of 7)
KEGG pathway dat01100
Organism: Desulforapulum autotrophicum (Prokaryotes > Bacteria > Thermodesulfobacteriota > Desulforapulum)
Derived from the reference map by orthology, which does not show that the pathway is active here.

Further reactions:
- 2-Methylpropanoyl-CoA <=> 2-Methylprop-2-enoyl-CoA. 2-Methylpropanoyl-CoA + Acceptor <=> 2-Methylprop-2-enoyl-CoA + Reduced acceptor (R02661, EC 1.3.8.5, 1.3.8.7). Catalysed by acyl-CoA dehydrogenase: HRM2_03010, acd7, acd9, acd15; short-chain 2-methylacyl-CoA dehydrogenase: acd3 (HRM2_10010).
- (S)-Methylmalonate semialdehyde <=> Methylmalonate. (S)-Methylmalonate semialdehyde + NAD+ + H2O <=> Methylmalonate + NADH + H+ (R03869, EC 1.2.1.3). Catalysed by aldehyde dehydrogenase (NAD+): HRM2_11640.
- (S)-Methylmalonate semialdehyde <=> L-3-Aminoisobutanoate. L-3-Aminoisobutanoate + 2-Oxoglutarate <=> (S)-Methylmalonate semialdehyde + L-Glutamate (R04188, EC 2.6.1.22). Catalysed by 4-aminobutyrate aminotransferase / (S)-3-amino-2-methylpropionate transaminase / 5-aminovalerate transaminase: gabT.
- (9Z,12Z,15Z)-Octadecatrienoic acid <=> Phosphatidylcholine. Phosphatidylcholine + H2O <=> 1-Acyl-sn-glycero-3-phosphocholine + (9Z,12Z,15Z)-Octadecatrienoic acid (R07859, EC 3.1.1.4). Catalysed by phospholipase A1/A2: pldA (HRM2_10340).
- (9Z,12Z,15Z)-Octadecatrienoic acid <=> Phosphatidylcholine. Phosphatidylcholine + H2O <=> 2-Acyl-sn-glycero-3-phosphocholine + (9Z,12Z,15Z)-Octadecatrienoic acid (R07860, EC 3.1.1.32). Catalysed by phospholipase A1/A2: pldA.
- D-Phenylalanine <=> Phenylpyruvate. D-Phenylalanine + 2-Oxoglutarate <=> Phenylpyruvate + D-Glutamate (R01582, EC 2.6.1.21). Catalysed by D-alanine transaminase: dat.
- 2-Phenylacetamide <=> Phenylacetic acid. 2-Phenylacetamide + H2O <=> Phenylacetic acid + Ammonia (R02540, EC 3.5.1.4). Catalysed by amidase: HRM2_39550.
- L-Phenylalanine <=> 2-Phenylacetamide. L-Phenylalanine + Oxygen <=> 2-Phenylacetamide + CO2 (R00698, EC 1.11.1.21). Catalysed by catalase-peroxidase: catA (HRM2_01370).
- (S)-4-Hydroxymandelate <=> 4-Hydroxyphenylglyoxylate. (S)-4-Hydroxymandelate + Oxygen <=> 4-Hydroxyphenylglyoxylate + Hydrogen peroxide (R06633, EC 1.1.3.46). Catalysed by 4-hydroxymandelate oxidase: HRM2_41110.
- 4-Coumaryl alcohol <=> p-Hydroxyphenyl lignin (R04007, EC 1.11.1.21). Catalysed by catalase-peroxidase: catA.
- Coniferyl alcohol <=> Guaiacyl lignin (R02596, EC 1.11.1.21). Catalysed by catalase-peroxidase: catA.
- Sinapyl alcohol <=> Syringyl lignin (R03919, EC 1.11.1.21). Catalysed by catalase-peroxidase: catA.
- Itaconate <=> Itaconyl-CoA. ATP + Itaconate + CoA <=> ADP + Orthophosphate + Itaconyl-CoA (R02404, EC 6.2.1.5). Catalysed by succinyl-CoA synthetase alpha subunit: sucD2; succinyl-CoA synthetase beta subunit: sucC1.
- D-Fructose 6-phosphate <=> D-Fructose 1,6-bisphosphate. Diphosphate + D-Fructose 6-phosphate <=> Orthophosphate + D-Fructose 1,6-bisphosphate (R00764, EC 2.7.1.90). Catalysed by diphosphate-dependent phosphofructokinase: pfp (HRM2_28010); ATP-dependent phosphofructokinase / diphosphate-dependent phosphofructokinase: pfkA2.
- GTP <=> GMP. GTP + H2O <=> GMP + Diphosphate (R00426, EC 3.6.1.9). Catalysed by nucleoside triphosphate diphosphatase: HRM2_35750.
- GTP <=> Guanosine 3'-diphosphate 5'-triphosphate. ATP + GTP <=> AMP + Guanosine 3'-diphosphate 5'-triphosphate (R00429, EC 2.7.6.5). Catalysed by GTP diphosphokinase / guanosine-3',5'-bis(diphosphate) 3'-diphosphatase: relA (HRM2_12290); GTP pyrophosphokinase: HRM2_24470.
- Guanosine 3',5'-bis(diphosphate) <=> GDP. Guanosine 3',5'-bis(diphosphate) + H2O <=> GDP + Diphosphate (R00336, EC 3.1.7.2). Catalysed by GTP diphosphokinase / guanosine-3',5'-bis(diphosphate) 3'-diphosphatase: relA.
- GDP <=> GTP. GTP + Pyruvate <=> GDP + Phosphoenolpyruvate (R00430, EC 2.7.1.40). Catalysed by pyruvate kinase: pyk.
- GTP <=> 3',5'-Cyclic GMP. GTP <=> 3',5'-Cyclic GMP + Diphosphate (R00434, EC 4.6.1.1). Catalysed by adenylate cyclase: HRM2_11900, HRM2_24460; adenylate cyclase, class 1: cyaA2 (HRM2_23390).
- Guanine <=> GMP. GMP + Diphosphate <=> Guanine + 5-Phospho-alpha-D-ribose 1-diphosphate (R01229, EC 2.4.2.22, 2.4.2.8). Catalysed by hypoxanthine phosphoribosyltransferase: hpt (HRM2_32180); xanthine phosphoribosyltransferase: xpt (HRM2_02560).
- Xanthine <=> Xanthosine 5'-phosphate. Xanthosine 5'-phosphate + Diphosphate <=> Xanthine + 5-Phospho-alpha-D-ribose 1-diphosphate (R02142, EC 2.4.2.22, 2.4.2.8). Catalysed by hypoxanthine phosphoribosyltransferase: hpt; xanthine phosphoribosyltransferase: xpt.
- Xanthosine 5'-phosphate <=> Xanthosine. Xanthosine 5'-phosphate + H2O <=> Xanthosine + Orthophosphate (R02719, EC 3.1.3.5). Catalysed by 5'-nucleotidase: nagD; 5'-nucleotidase / UDP-sugar diphosphatase: ushA.
- dGTP <=> dGMP. dGTP + H2O <=> dGMP + Diphosphate (R01855, EC 3.6.1.-). Catalysed by XTP/dITP diphosphohydrolase: ham (HRM2_37490).
- dGTP <=> Deoxyguanosine. dGTP + H2O <=> Deoxyguanosine + Triphosphate (R01856, EC 3.1.5.1). Catalysed by dGTPase: HRM2_04560, HRM2_24000.
- Deoxyguanosine <=> dGMP. dGMP + H2O <=> Deoxyguanosine + Orthophosphate (R01968, EC 3.1.3.5). Catalysed by 5'-nucleotidase: nagD; 5'-nucleotidase / UDP-sugar diphosphatase: ushA.
- GTP <=> dGTP. GTP + Formate <=> dGTP + CO2 + H2O (R11633, EC 1.1.98.6). Catalysed by ribonucleoside-triphosphate reductase (formate): nrdD (HRM2_04850).
- Dihydrofolate <=> Folate. Dihydrofolate + NAD+ <=> Folate + NADH + H+ (R02235, EC 1.5.1.3). Catalysed by dihydrofolate reductase: folA.
- Folate <=> Tetrahydrofolate. Tetrahydrofolate + 2 NAD+ <=> Folate + 2 NADH + 2 H+ (R00937, EC 1.5.1.3). Catalysed by dihydrofolate reductase: folA.
- Tetrahydrofolate <=> Folinic acid. Folinic acid + L-Glutamate <=> Tetrahydrofolate + N-Formyl-L-glutamate (R03189, EC 2.1.2.5). Catalysed by glutamate formiminotransferase / formiminotetrahydrofolate cyclodeaminase: ftcD1, ftcD2.
- Folinic acid <=> 5,10-Methenyltetrahydrofolate. ATP + Folinic acid + H+ <=> ADP + Orthophosphate + 5,10-Methenyltetrahydrofolate (R02301, EC 6.3.3.2). Catalysed by 5-formyltetrahydrofolate cyclo-ligase: HRM2_11080.
- 5,10-Methenyltetrahydrofolate <=> 5-Formiminotetrahydrofolate. 5-Formiminotetrahydrofolate + H+ <=> 5,10-Methenyltetrahydrofolate + Ammonia (R02302, EC 4.3.1.4). Catalysed by glutamate formiminotransferase / formiminotetrahydrofolate cyclodeaminase: ftcD1, ftcD2.
- Tetrahydrofolate <=> 10-Formyltetrahydrofolate. L-Methionyl-tRNA + 10-Formyltetrahydrofolate <=> Tetrahydrofolate + N-Formylmethionyl-tRNA (R03940, EC 2.1.2.9). Catalysed by methionyl-tRNA formyltransferase: fmt (HRM2_27000).
- Tetrahydrofolate <=> 5,10-Methenyltetrahydrofolate. 5'-Phosphoribosylglycinamide + 5,10-Methenyltetrahydrofolate + H2O <=> 5'-Phosphoribosyl-N-formylglycinamide + Tetrahydrofolate (R04326, EC 2.1.2.2). Catalysed by phosphoribosylglycinamide formyltransferase 1: purN.
- Folate <=> Tetrahydrofolate. Tetrahydrofolate + 2 NADP+ <=> Folate + 2 NADPH + 2 H+ (R00940, EC 1.5.1.3). Catalysed by dihydrofolate reductase: folA.
- Dihydrofolate <=> Folate. Dihydrofolate + NADP+ <=> Folate + NADPH + H+ (R02236, EC 1.5.1.3). Catalysed by dihydrofolate reductase: folA.
- Thiosulfate <=> Sulfite. Thiosulfate + Cyanide ion <=> Sulfite + Thiocyanate (R01931, EC 2.8.1.1). Catalysed by thiosulfate/3-mercaptopyruvate sulfurtransferase: sseA, HRM2_13890.
- Adenosine <=> Adenine. Adenosine + Orthophosphate <=> Adenine + alpha-D-Ribose 1-phosphate (R01561, EC 2.4.2.1). Catalysed by purine-nucleoside/S-methyl-5'-thioadenosine phosphorylase / adenosine deaminase: HRM2_17860.
- AMP <=> Adenine. AMP + Diphosphate <=> Adenine + 5-Phospho-alpha-D-ribose 1-diphosphate (R00190, EC 2.4.2.7). Catalysed by adenine phosphoribosyltransferase: apt1 (HRM2_05200).
- ATP <=> AMP. ATP + H2O <=> AMP + Diphosphate (R00087, EC 3.6.1.9). Catalysed by nucleoside triphosphate diphosphatase: HRM2_35750.
- ATP <=> 3',5'-Cyclic AMP. ATP <=> 3',5'-Cyclic AMP + Diphosphate (R00089, EC 4.6.1.1). Catalysed by adenylate cyclase: HRM2_11900, HRM2_24460; adenylate cyclase, class 1: cyaA2.
- dATP <=> dADP. dATP + Pyruvate <=> dADP + Phosphoenolpyruvate (R01138, EC 2.7.1.40). Catalysed by pyruvate kinase: pyk.
- dADP <=> dAMP. ATP + dAMP <=> ADP + dADP (R01547, EC 2.7.4.3). Catalysed by adenylate kinase: adk.
- dAMP <=> Deoxyadenosine. dAMP + H2O <=> Deoxyadenosine + Orthophosphate (R02088, EC 3.1.3.5). Catalysed by 5'-nucleotidase: nagD; 5'-nucleotidase / UDP-sugar diphosphatase: ushA.
- ATP <=> dATP. ATP + Formate <=> dATP + CO2 + H2O (R11634, EC 1.1.98.6). Catalysed by ribonucleoside-triphosphate reductase (formate): nrdD.
- L-Methionine <=> Methanethiol. L-Methionine + H2O <=> Methanethiol + Ammonia + 2-Oxobutanoate (R00654, EC 4.4.1.11). Catalysed by methionine-gamma-lyase: mdeA (HRM2_06160).
- Cob(I)yrinate a,c diamide <=> Adenosyl cobyrinate a,c diamide. Cob(I)yrinate a,c diamide + ATP <=> Adenosyl cobyrinate a,c diamide + Triphosphate (R05220, EC 2.5.1.17). Catalysed by cob(I)alamin adenosyltransferase: cobO.
- 5-Hydroxybenzimidazole <=> 5-Methoxybenzimidazole. S-Adenosyl-L-methionine + 5-Hydroxybenzimidazole <=> S-Adenosyl-L-homocysteine + 5-Methoxybenzimidazole (R12854, EC 2.1.1.405). Catalysed by 5-hydroxybenzimidazole ribotide O-methyltransferase: HRM2_15660.
- 5-Methoxybenzimidazole <=> 5-Methoxy-6-methylbenzimidazole (R12855). Catalysed by 5-methoxybenzimidazole methyltransferase: HRM2_15650.
- 5-Methoxy-6-methylbenzimidazole <=> Dimethylbenzimidazole (R12856). Catalysed by 5-methoxy-6-methylbenzimidazole methyltransferase: HRM2_15640.
- 1-(5'-Phosphoribosyl)-5-amino-4-imidazolecarboxamide <=> 5-Amino-4-imidazolecarboxyamide. 1-(5'-Phosphoribosyl)-5-amino-4-imidazolecarboxamide + Diphosphate <=> 5-Amino-4-imidazolecarboxyamide + 5-Phospho-alpha-D-ribose 1-diphosphate (R04378, EC 2.4.2.7). Catalysed by adenine phosphoribosyltransferase: apt1.
- Hypoxanthine <=> Adenine. Adenine + H2O <=> Hypoxanthine + Ammonia (R01244, EC 3.5.4.2). Catalysed by adenine deaminase: adeC (HRM2_24620).
- IMP <=> Hypoxanthine. IMP + Diphosphate <=> Hypoxanthine + 5-Phospho-alpha-D-ribose 1-diphosphate (R01132, EC 2.4.2.8). Catalysed by hypoxanthine phosphoribosyltransferase: hpt.
- Dimethylallyl diphosphate <=> tRNA containing 6-isopentenyladenosine. Dimethylallyl diphosphate + tRNA adenine <=> Diphosphate + tRNA containing 6-isopentenyladenosine (R01122, EC 2.5.1.75). Catalysed by tRNA dimethylallyltransferase: miaA (HRM2_22110).
- D-Fructose <=> D-Fructose 6-phosphate. ATP + D-Fructose <=> ADP + D-Fructose 6-phosphate (R00760, EC 2.7.1.4). Catalysed by fructokinase: pfkB2 (HRM2_24270).
- D-Fructose 1-phosphate <=> Glycerone phosphate. D-Fructose 1-phosphate <=> Glycerone phosphate + D-Glyceraldehyde (R02568, EC 4.1.2.13). Catalysed by fructose-bisphosphate aldolase, class I: fba1; fructose-bisphosphate aldolase, class II: fba2, HRM2_35690.
- D-Mannose <=> D-Mannose 6-phosphate. Protein N(pi)-phospho-L-histidine + D-Mannose <=> Protein histidine + D-Mannose 6-phosphate (R02630, EC 2.7.1.191). Catalysed by mannose PTS system EIIA component: manX (HRM2_27910).
- beta-D-Glucose <=> beta-D-Glucose 6-phosphate. ATP + beta-D-Glucose <=> ADP + beta-D-Glucose 6-phosphate (R01600, EC 2.7.1.2). Catalysed by glucokinase: glk.
- CTP <=> CMP. CTP + H2O <=> CMP + Diphosphate (R00515, EC 3.6.1.9, 3.6.1.-). Catalysed by nucleoside triphosphate diphosphatase: HRM2_35750; nucleoside triphosphate pyrophosphatase: maf (HRM2_23140).
- CMP <=> Cytidine. CMP + H2O <=> Cytidine + Orthophosphate (R00511, EC 3.1.3.5). Catalysed by 5'-nucleotidase: nagD; 5'-nucleotidase / UDP-sugar diphosphatase: ushA.
- Uracil <=> Cytosine. Cytosine + H2O <=> Uracil + Ammonia (R00974, EC 3.5.4.1). Catalysed by cytosine/creatinine deaminase: codA (HRM2_46240).
- CDP <=> CMP. ATP + CMP <=> ADP + CDP (R00512, EC 2.7.4.25). Catalysed by CMP/dCMP kinase: cmk1 (HRM2_24760).
- dUDP <=> dUMP. ATP + dUMP <=> ADP + dUDP (R02098, EC 2.7.4.9). Catalysed by dTMP kinase: tmk.
- dUMP <=> dCMP. dCMP + H2O <=> dUMP + Ammonia (R01663, EC 3.5.4.12). Catalysed by dCMP deaminase: HRM2_31290.
- dUTP <=> UTP. UTP + Formate <=> dUTP + CO2 + H2O (R11635, EC 1.1.98.6). Catalysed by ribonucleoside-triphosphate reductase (formate): nrdD.
- CTP <=> dCTP. CTP + Formate <=> dCTP + CO2 + H2O (R11636, EC 1.1.98.6). Catalysed by ribonucleoside-triphosphate reductase (formate): nrdD.
- L-Lysine <=> (3S)-3,6-Diaminohexanoate (R00461, EC 5.4.3.2). Catalysed by lysine 2,3-aminomutase: kamA1 (HRM2_03800), kamA2 (HRM2_13250), HRM2_29300, HRM2_34920.
- L-Lysine <=> (2R,3R)-3-Methylornithine (R10010, EC 5.4.99.58). Catalysed by methylornithine synthase: bioB2 (HRM2_15240).
- Glutaryl-CoA <=> Glutaconyl-1-CoA. Glutaryl-CoA + Acceptor <=> Glutaconyl-1-CoA + Reduced acceptor (R05579, EC 1.3.99.32). Catalysed by glutaryl-CoA dehydrogenase (non-decarboxylating): acd11 (HRM2_38550), acd12 (HRM2_38670).
- Glutaconyl-1-CoA <=> Crotonoyl-CoA. Glutaconyl-1-CoA <=> Crotonoyl-CoA + CO2 (R03028, EC 7.2.4.5). Catalysed by glutaconyl-CoA decarboxylase subunit alpha: gcdA1 (HRM2_38510), gcdA2 (HRM2_38640); carboxybiotin decarboxylase: oadB1, oadB2, oadB3.
- D-Lysine <=> 6-Amino-2-oxohexanoate. D-Lysine + 2-Oxo acid <=> 6-Amino-2-oxohexanoate + D-Amino acid (R02851, EC 2.6.1.21). Catalysed by D-alanine transaminase: dat.
- L-Serine <=> D-Serine (R00589, EC 5.1.1.10). Catalysed by amino-acid racemase: racD2.
- L-Serine <=> 5,10-Methylenetetrahydromethanopterin. L-Serine + 5,6,7,8-Tetrahydromethanopterin <=> 5,10-Methylenetetrahydromethanopterin + Glycine + H2O (R09099, EC 2.1.2.1). Catalysed by glycine hydroxymethyltransferase: glyA.
- Chitobiose <=> N-Acetyl-D-glucosamine. Chitobiose + H2O <=> 2 N-Acetyl-D-glucosamine (R00022, EC 3.2.1.52). Catalysed by beta-N-acetylhexosaminidase: nagZ (HRM2_13590).
- Uroporphyrinogen I <=> Coproporphyrinogen I. Uroporphyrinogen I <=> Coproporphyrinogen I + 4 CO2 (R04972, EC 4.1.1.37). Catalysed by uroporphyrinogen decarboxylase: uroD.
- Hydroxyproline <=> L-1-Pyrroline-3-hydroxy-5-carboxylate. Hydroxyproline + NAD+ <=> L-1-Pyrroline-3-hydroxy-5-carboxylate + NADH + H+ (R03291, EC 1.5.1.2). Catalysed by pyrroline-5-carboxylate reductase: proC.
- Hydroxyproline <=> L-1-Pyrroline-3-hydroxy-5-carboxylate. Hydroxyproline + NADP+ <=> L-1-Pyrroline-3-hydroxy-5-carboxylate + NADPH + H+ (R03293, EC 1.5.1.2). Catalysed by pyrroline-5-carboxylate reductase: proC.
- Hydroxyproline <=> (S)-1-Pyrroline-5-carboxylate. Hydroxyproline <=> (S)-1-Pyrroline-5-carboxylate + H2O (R11819, EC 4.2.1.172). Catalysed by trans-4-hydroxy-L-proline dehydratase: pflD1 (HRM2_04250), pflD2 (HRM2_49330).
- L-Proline <=> D-Proline (R01255, EC 5.1.1.4). Catalysed by proline racemase: prdF1 (HRM2_34980), prdF2 (HRM2_47520).
- alpha-D-Ribose 1-phosphate <=> D-Ribose 5-phosphate (R01057, EC 5.4.2.2). Catalysed by phosphoglucomutase: pgm; phosphomannomutase / phosphoglucomutase: algC.
- UMP <=> UTP. UTP + H2O <=> UMP + Diphosphate (R00662, EC 3.6.1.9, 3.6.1.-). Catalysed by nucleoside triphosphate diphosphatase: HRM2_35750; nucleoside triphosphate pyrophosphatase: maf.
- UMP <=> Uridine. UMP + H2O <=> Uridine + Orthophosphate (R00963, EC 3.1.3.5). Catalysed by 5'-nucleotidase: nagD; 5'-nucleotidase / UDP-sugar diphosphatase: ushA.
- UMP <=> Uracil. UMP + Diphosphate <=> Uracil + 5-Phospho-alpha-D-ribose 1-diphosphate (R00966, EC 2.4.2.9). Catalysed by uracil phosphoribosyltransferase: upp (HRM2_05330); pyrimidine operon attenuation protein / uracil phosphoribosyltransferase: pyrR (HRM2_09210).
- Thiamin diphosphate <=> Thiamin monophosphate. Thiamin diphosphate + H2O <=> Thiamin monophosphate + Orthophosphate (R00615, EC 3.6.1.-). Catalysed by ribosome biogenesis GTPase / thiamine phosphate phosphatase: engC.
- Thiamin diphosphate <=> Thiamin triphosphate. Thiamin diphosphate + ADP <=> Thiamin triphosphate + AMP (R11319, EC 2.7.4.3). Catalysed by adenylate kinase: adk.
- Triacylated phosphatidyl-myo-inositol monomannoside <=> Triacylated phosphatidyl-myo-inositol dimannoside. GDP-D-mannose + Triacylated phosphatidyl-myo-inositol monomannoside <=> GDP + Triacylated phosphatidyl-myo-inositol dimannoside (R12041, EC 2.4.1.346). Catalysed by phosphatidyl-myo-inositol dimannoside synthase: HRM2_41710.
- Phosphatidyl-myo-inositol monomannoside <=> Phosphatidyl-myo-inositol dimannoside. GDP-D-mannose + Phosphatidyl-myo-inositol monomannoside <=> GDP + Phosphatidyl-myo-inositol dimannoside (R12040, EC 2.4.1.346). Catalysed by phosphatidyl-myo-inositol dimannoside synthase: HRM2_41710.
- Menaquinone <=> Menaquinol. Menaquinone + H+ + NADH <=> Menaquinol + NAD+ (R02964, EC 1.6.5.2). Catalysed by NAD(P)H dehydrogenase (quinone): nuoF (HRM2_16600).
- 2-Polyprenyl-6-methoxy-1,4-benzoquinone <=> 2-Polyprenyl-3-methyl-6-methoxy-1,4-benzoquinone. 2-Polyprenyl-6-methoxy-1,4-benzoquinone + S-Adenosyl-L-methionine <=> 2-Polyprenyl-3-methyl-6-methoxy-1,4-benzoquinone + S-Adenosyl-L-homocysteine (R08774). Catalysed by demethylmenaquinone methyltransferase / 2-methoxy-6-polyprenyl-1,4-benzoquinol methylase: ubiE3, ubiE4.
- Links Ubiquinol and Ubiquinone. 2 Ubiquinol + Oxygen + 4 H+ <=> 2 Ubiquinone + 2 H2O + 4 H+ (R11325, EC 7.1.1.7). Catalysed by cytochrome bd ubiquinol oxidase subunit I: cydA1 (HRM2_14540), cydA2 (HRM2_40720); cytochrome bd ubiquinol oxidase subunit II: cydB1 (HRM2_14530), cydB2 (HRM2_40730).
- L-Aspartate 4-semialdehyde <=> L-Homocysteine. Hydrogen sulfide + L-Aspartate 4-semialdehyde + 2 Reduced ferredoxin + 2 H+ <=> L-Homocysteine + H2O + 2 Oxidized ferredoxin (R12505, EC 2.8.1.16). Catalysed by L-aspartate semialdehyde sulfurtransferase: HRM2_27800; L-aspartate semialdehyde sulfurtransferase ferredoxin: HRM2_45870.
- meso-2,6-Diaminoheptanedioate <=> UDP-N-acetylmuramoyl-L-alanyl-gamma-D-glutamyl-meso-2,6-diaminopimelate. ATP + UDP-N-acetylmuramoyl-L-alanyl-D-glutamate + meso-2,6-Diaminoheptanedioate <=> ADP + Orthophosphate + UDP-N-acetylmuramoyl-L-alanyl-gamma-D-glutamyl-meso-2,6-diaminopimelate (R02788, EC 6.3.2.13). Catalysed by UDP-N-acetylmuramoyl-L-alanyl-D-glutamate--2,6-diaminopimelate ligase: murE (HRM2_12660).
- UDP-N-acetylmuramoyl-L-alanyl-gamma-D-glutamyl-meso-2,6-diaminopimelate <=> UDP-N-acetylmuramoyl-L-alanyl-D-glutamyl-6-carboxy-L-lysyl-D-alanyl-D-alanine. ATP + UDP-N-acetylmuramoyl-L-alanyl-gamma-D-glutamyl-meso-2,6-diaminopimelate + D-Alanyl-D-alanine <=> ADP + Orthophosphate + UDP-N-acetylmuramoyl-L-alanyl-D-glutamyl-6-carboxy-L-lysyl-D-alanyl-D-alanine (R04617, EC 6.3.2.10). Catalysed by UDP-N-acetylmuramoyl-tripeptide--D-alanyl-D-alanine ligase: murF (HRM2_12670).
- UDP-N-acetylmuramoyl-L-alanyl-D-glutamyl-6-carboxy-L-lysyl-D-alanyl-D-alanine <=> Undecaprenyl-diphospho-N-acetylmuramoyl-L-alanyl-D-glutamyl-meso-2,6-diaminopimeloyl-D-alanyl-D-alanine. UDP-N-acetylmuramoyl-L-alanyl-D-glutamyl-6-carboxy-L-lysyl-D-alanyl-D-alanine + di-trans,poly-cis-Undecaprenyl phosphate <=> UMP + Undecaprenyl-diphospho-N-acetylmuramoyl-L-alanyl-D-glutamyl-meso-2,6-diaminopimeloyl-D-alanyl-D-alanine (R05630, EC 2.7.8.13). Catalysed by phospho-N-acetylmuramoyl-pentapeptide-transferase: mraY (HRM2_12680).
- Undecaprenyl-diphospho-N-acetylmuramoyl-L-alanyl-D-glutamyl-meso-2,6-diaminopimeloyl-D-alanyl-D-alanine <=> Undecaprenyl-diphospho-N-acetylmuramoyl-(N-acetylglucosamine)-L-alanyl-D-glutamyl-meso-2,6-diaminopimeloyl-D-alanyl-D-alanine. Undecaprenyl-diphospho-N-acetylmuramoyl-L-alanyl-D-glutamyl-meso-2,6-diaminopimeloyl-D-alanyl-D-alanine + UDP-N-acetyl-alpha-D-glucosamine <=> Undecaprenyl-diphospho-N-acetylmuramoyl-(N-acetylglucosamine)-L-alanyl-D-glutamyl-meso-2,6-diaminopimeloyl-D-alanyl-D-alanine + UDP (R05032, EC 2.4.1.227). Catalysed by UDP-N-acetylglucosamine--N-acetylmuramyl-(pentapeptide) pyrophosphoryl-undecaprenol N-acetylglucosamine transferase: murG1 (HRM2_12710).
- UDP-glucose <=> D-Glucose 1-phosphate. UDP-glucose + H2O <=> UMP + D-Glucose 1-phosphate (R00287, EC 3.6.1.9). Catalysed by nucleoside triphosphate diphosphatase: HRM2_35750.
- Sucrose <=> D-Fructose. Sucrose + Amylose <=> D-Fructose + Amylose (R01823, EC 2.4.1.4). Catalysed by amylosucrase: HRM2_24260.
- D-Glucuronolactone <=> D-Glucarate. D-Glucuronolactone + NAD+ + 2 H2O <=> D-Glucarate + NADH + H+ (R02957, EC 1.2.1.3). Catalysed by aldehyde dehydrogenase (NAD+): HRM2_11640.
- Cobamide coenzyme <=> Adenosyl cobinamide phosphate. Cobamide coenzyme + H2O <=> Adenosyl cobinamide phosphate + alpha-Ribazole (R12857). Catalysed by adenosylcobalamin phosphodiesterase: HRM2_45640.
- Indole-3-acetaldehyde <=> Indole-3-acetate. Indole-3-acetaldehyde + NAD+ + H2O <=> Indole-3-acetate + NADH + H+ (R02678, EC 1.2.1.3). Catalysed by aldehyde dehydrogenase (NAD+): HRM2_11640.
- (Indol-3-yl)acetamide <=> Indole-3-acetate. (Indol-3-yl)acetamide + H2O <=> Indole-3-acetate + Ammonia (R03096, EC 3.5.1.4). Catalysed by amidase: HRM2_39550.
- 3-Hydroxyanthranilate <=> Cinnavalininate. 2 3-Hydroxyanthranilate + 4 Oxygen <=> Cinnavalininate + 2 Superoxide + 2 Hydrogen peroxide + 2 H+ (R02670, EC 1.11.1.21). Catalysed by catalase-peroxidase: catA.
- Nicotinate D-ribonucleotide <=> Nicotinate. Nicotinate D-ribonucleotide + Diphosphate + ADP + Orthophosphate <=> Nicotinate + 5-Phospho-alpha-D-ribose 1-diphosphate + ATP + H2O + H+ (R01724, EC 6.3.4.21). Catalysed by nicotinate phosphoribosyltransferase: pncB (HRM2_02990).
- Nicotinate <=> Nicotinamide. Nicotinamide + H2O <=> Nicotinate + Ammonia (R01268, EC 3.5.1.19). Catalysed by nicotinamidase/pyrazinamidase: pncA (HRM2_31960).
- Nicotinate D-ribonucleotide <=> Deamino-NAD+. Deamino-NAD+ + H2O <=> AMP + Nicotinate D-ribonucleotide (R03004, EC 3.6.1.22, 3.6.1.9). Catalysed by NAD+ diphosphatase: nudC (HRM2_47710); nucleoside triphosphate diphosphatase: HRM2_35750.
- Nicotinate D-ribonucleotide <=> Nicotinate D-ribonucleoside. Nicotinate D-ribonucleotide + H2O <=> Nicotinate D-ribonucleoside + Orthophosphate (R03346, EC 3.1.3.5). Catalysed by 5'-nucleotidase: nagD; 5'-nucleotidase / UDP-sugar diphosphatase: ushA.
- NAD+ <=> NADP+. ATP + NAD+ <=> ADP + NADP+ (R00104, EC 2.7.1.23). Catalysed by NAD+ kinase: ppnK (HRM2_02800).
- NAD+ <=> Nicotinamide. NAD+ + Histone N6-acetyl-L-lysine + H2O <=> Nicotinamide + Histone-L-lysine + O-Acetyl-ADP-ribose + H+ (R10633, EC 2.3.1.286). Catalysed by NAD-dependent protein deacetylase/lipoamidase: HRM2_23570, npdA (HRM2_47400).
- NAD+ <=> Nicotinamide. NAD+ + Protein N6-acetyl-L-lysine + H2O <=> Nicotinamide + Protein lysine + O-Acetyl-ADP-ribose + H+ (R10634, EC 2.3.1.286). Catalysed by NAD-dependent protein deacetylase/lipoamidase: HRM2_23570, npdA.
- NAD+ <=> NADP+. NADPH + NAD+ + H+ <=> NADP+ + NADH + H+ (R13176, EC 7.1.1.1). Catalysed by proton-translocating NAD(P)+ transhydrogenase subunit alpha: pntA (HRM2_05900), pntA2 (HRM2_05910); proton-translocating NAD(P)+ transhydrogenase subunit beta: pntB (HRM2_05920).
- dGDP <=> dGTP. dGTP + Pyruvate <=> dGDP + Phosphoenolpyruvate (R01858, EC 2.7.1.40). Catalysed by pyruvate kinase: pyk.
- dGDP <=> dGMP. ATP + dGMP <=> ADP + dGDP (R02090, EC 2.7.4.8). Catalysed by guanylate kinase: gmk.
- dCDP <=> dCMP. ATP + dCMP <=> ADP + dCDP (R01665, EC 2.7.4.25). Catalysed by CMP/dCMP kinase: cmk1.
- L-Alanine <=> Pyruvate. L-Alanine + NAD+ + H2O <=> Pyruvate + Ammonia + NADH + H+ (R00396, EC 1.4.1.1). Catalysed by alanine dehydrogenase: ald2 (HRM2_46090).
- L-Alanine <=> D-Alanine (R00401, EC 5.1.1.1). Catalysed by alanine racemase: alr (HRM2_04830).
- Formylmethanofuran <=> Formate. Formylmethanofuran + H2O <=> Formate + Methanofuran (R08060, EC 1.2.7.12). Catalysed by formylmethanofuran dehydrogenase subunit E: HRM2_03480, HRM2_46130.
- Formate <=> CO2. Formate + NAD+ <=> H+ + CO2 + NADH (R00519, EC 1.17.1.9). Catalysed by formate dehydrogenase major subunit: fdhA2 (HRM2_03430), fdhA5 (HRM2_16870), fdhA7 (HRM2_40980), fdhA8 (HRM2_47140); formate dehydrogenase iron-sulfur subunit: fdhB2 (HRM2_03440), fdhB7 (HRM2_40970), fdhB8 (HRM2_47150).
- Formate <=> CO2. Formate + Coenzyme F420 <=> CO2 + Reduced coenzyme F420 (R10797, EC 1.17.98.3). Catalysed by formate dehydrogenase (coenzyme F420) beta subunit: fdhB5, fdhB6; formate dehydrogenase (coenzyme F420) alpha subunit: fdhA3, fdhA4.
- 4-Guanidinobutanamide <=> 4-Guanidinobutanoate. 4-Guanidinobutanamide + H2O <=> 4-Guanidinobutanoate + Ammonia (R03180, EC 3.5.1.4). Catalysed by amidase: HRM2_39550.
- L-Arginine <=> D-Arginine (R00567, EC 5.1.1.10). Catalysed by amino-acid racemase: racD2.
- D-Arginine <=> 5-Guanidino-2-oxopentanoate. D-Arginine + 2-Oxo acid <=> 5-Guanidino-2-oxopentanoate + D-Amino acid (R02924, EC 2.6.1.21). Catalysed by D-alanine transaminase: dat.
- Indole <=> L-Tryptophan. L-Serine + Indole <=> L-Tryptophan + H2O (R00674, EC 4.2.1.20). Catalysed by tryptophan synthase alpha chain: trpA; tryptophan synthase beta chain: trpB.
- Pyridoxal phosphate <=> Pyridoxamine phosphate. Pyridoxamine phosphate + H2O + Oxygen <=> Pyridoxal phosphate + Ammonia + Hydrogen peroxide (R00277, EC 1.4.3.5). Catalysed by pyridoxamine 5'-phosphate oxidase: HRM2_43990.
- Pyridoxamine phosphate <=> Pyridoxamine. ATP + Pyridoxamine <=> ADP + Pyridoxamine phosphate (R02493, EC 2.7.1.35). Catalysed by pyridoxine kinase: pdxK.
- O-Phospho-L-serine <=> L-Cysteine. O-Phospho-L-serine + Hydrogen sulfide <=> L-Cysteine + Orthophosphate (R07274, EC 2.5.1.47). Catalysed by cysteine synthase: cysA1.
- Tryptamine <=> Indole-3-acetaldehyde. Tryptamine + H2O + Oxygen <=> Indole-3-acetaldehyde + Ammonia + Hydrogen peroxide (R02173, EC 1.4.3.4). Catalysed by monoamine oxidase: HRM2_07830.
- dTTP <=> dTMP. dTTP + H2O <=> dTMP + Diphosphate (R11323, EC 3.6.1.9, 3.6.1.-). Catalysed by nucleoside triphosphate diphosphatase: HRM2_35750; nucleoside triphosphate pyrophosphatase: maf.
- Thymidine <=> dTMP. dTMP + H2O <=> Thymidine + Orthophosphate (R01569, EC 3.1.3.5). Catalysed by 5'-nucleotidase: nagD; 5'-nucleotidase / UDP-sugar diphosphatase: ushA.
- 3-Hydroxypimeloyl-CoA <=> 3-Oxopimeloyl-CoA. 3-Hydroxypimeloyl-CoA + NAD+ <=> 3-Oxopimeloyl-CoA + NADH + H+ (R05305, EC 1.1.1.35). Catalysed by 3-hydroxyacyl-CoA dehydrogenase: fadB.
- 3-Oxopimeloyl-CoA <=> Glutaryl-CoA. 3-Oxopimeloyl-CoA + CoA <=> Glutaryl-CoA + Acetyl-CoA (R05586, EC 2.3.1.16). Catalysed by acetyl-CoA acyltransferase: fadA.
- Biotin <=> Biotinyl-5'-AMP. ATP + Biotin <=> Diphosphate + Biotinyl-5'-AMP (R01074, EC 6.3.4.15). Catalysed by BirA family transcriptional regulator, biotin operon repressor / biotin---[acetyl-CoA-carboxylase] ligase: birA (HRM2_26920).
- Biotinyl-5'-AMP <=> Holo-[carboxylase]. Biotinyl-5'-AMP + Apo-[carboxylase] <=> AMP + Holo-[carboxylase] (R05145, EC 6.3.4.15). Catalysed by BirA family transcriptional regulator, biotin operon repressor / biotin---[acetyl-CoA-carboxylase] ligase: birA.
- HCO3- <=> CO2. HCO3- + H+ <=> CO2 + H2O (R10092, EC 4.2.1.1). Catalysed by carbonic anhydrase: ecaB (HRM2_42820).
- ADP-glucose <=> alpha-Maltose 1-phosphate. ADP-glucose + D-Glucose 1-phosphate <=> ADP + alpha-Maltose 1-phosphate (R11530, EC 2.4.1.342). Catalysed by alpha-maltose-1-phosphate synthase: HRM2_02350.
- alpha-Maltose 1-phosphate <=> Amylose. alpha-Maltose 1-phosphate + Amylose(n) <=> Orthophosphate + Amylose(n+2) (R09994, EC 2.4.99.16). Catalysed by starch synthase (maltosyl-transferring): HRM2_23590.
- Tetrahydrobiopterin <=> 7,8-Dihydrobiopterin. Tetrahydrobiopterin + NADP+ <=> 7,8-Dihydrobiopterin + NADPH + H+ (R11765, EC 1.5.1.3). Catalysed by dihydrofolate reductase: folA.
- Tyramine <=> 4-Hydroxyphenylacetaldehyde. Tyramine + H2O + Oxygen <=> 4-Hydroxyphenylacetaldehyde + Ammonia + Hydrogen peroxide (R02382, EC 1.4.3.4). Catalysed by monoamine oxidase: HRM2_07830.
- Reduced FMN <=> Prenylated FMNH2. Dimethylallyl phosphate + Reduced FMN <=> Prenylated FMNH2 + Orthophosphate (R11225, EC 2.5.1.129). Catalysed by flavin prenyltransferase: HRM2_45960.
- Molybdoenzyme molybdenum cofactor <=> Guanylyl molybdenum cofactor. Molybdoenzyme molybdenum cofactor + GTP <=> Guanylyl molybdenum cofactor + Diphosphate (R11581, EC 2.7.7.77). Catalysed by molybdenum cofactor guanylyltransferase: mobA (HRM2_09220).
- Dopamine <=> 3,4-Dihydroxyphenylacetaldehyde. Dopamine + H2O + Oxygen <=> 3,4-Dihydroxyphenylacetaldehyde + Ammonia + Hydrogen peroxide (R04300, EC 1.4.3.4). Catalysed by monoamine oxidase: HRM2_07830.
- 3-Methoxytyramine <=> 3-Methoxy-4-hydroxyphenylacetaldehyde. 3-Methoxytyramine + H2O + Oxygen <=> 3-Methoxy-4-hydroxyphenylacetaldehyde + Hydrogen peroxide + Ammonia (R04890, EC 1.4.3.4). Catalysed by monoamine oxidase: HRM2_07830.
